Path2Models BMID000000142464: Pyruvate metabolism
Organism: Legionella pneumophila subsp. pneumophila (strain Philadelphia 1 / ATCC 33152 / DSM 7513)
31 reactions and 37 genes.
The model assigns no subsystems; reactions are grouped by the KEGG pathway of their KEGG reaction, so a group may be only a fragment of its pathway. Arrows are two-way because the pipeline did not curate directions.

1. Acetyl-CoA:acetyl-CoA C-acetyltransferase (MNXR341_i), EC 2.3.1.16, 2.3.1.9
   CoA + acetoacetyl-CoA(4-) <=> 2 acetyl-CoA(4-)  (intracellular)
   Genes: LPE509_01362 or LPE509_01599

2. acetyl-CoA:enzyme N6-(dihydrolipoyl)lysine S-acetyltransferase (MNXR15075_i), EC 2.3.1.12
   dihydrolipoylprotein + acetyl-CoA(4-) <=> CoA + [Dihydrolipoyllysine-residue acetyltransferase] S-acetyldihydrolipoyllysine  (intracellular)
   Genes: LPE509_01641 or LPE509_01699 or LPE509_01642 or LPE509_01643 or LPE509_01698 or LPE509_01700

3. R03270 (MNXR59470_i), EC 1.2.4.1
   H(+) + [Dihydrolipoyllysine-residue acetyltransferase] S-acetyldihydrolipoyllysine + Thiamine diphosphate <=> 2-Hydroxyethyl-ThPP + Enzyme N6-(lipoyl)lysine  (intracellular)
   Genes: LPE509_01642 or LPE509_01643 or LPE509_01698 or LPE509_01641 or LPE509_01699 or LPE509_01700

4. pyruvate:thiamin diphosphate acetaldehydetransferase (decarboxylating) (MNXR59103_i), EC 1.2.4.1, 2.2.1.6, 4.1.1.1
   H(+) + H(+) + pyruvate + Thiamine diphosphate <=> CO(2) + 2-Hydroxyethyl-ThPP  (intracellular)
   Genes: LPE509_01642 or LPE509_01643 or LPE509_01698 or LPE509_01641 or LPE509_01699 or LPE509_01700

5. phosphate:oxaloacetate carboxy-lyase (adding phosphate;phosphoenolpyruvate-forming) (MNXR4381_i), EC 4.1.1.31
   H(+) + oxaloacetate + phosphate <=> CO(2) + H2O + phosphoenolpyruvate  (intracellular)
   Genes: LPE509_01592

6. (S)-malate:NAD+ oxidoreductase (decarboxylating) (MNXR3470_i), EC 1.1.1.38, 1.1.1.39, 1.1.1.40, 4.1.1.3
   NAD(+) + (S)-malate <=> NADH(2-) + CO(2) + pyruvate  (intracellular)
   Genes: LPE509_00034 or LPE509_01928 or LPE509_02564

7. (S)-Malate:NADP+ oxidoreductase(oxaloacetate-decarboxylating) (MNXR3471_i), EC 1.1.1.38, 1.1.1.39, 1.1.1.40, 4.1.1.3
   CO(2) + pyruvate + NADPH <=> NADP(+) + (S)-malate  (intracellular)
   Genes: LPE509_02564

8. (S)-malate hydro-lyase (fumarate-forming) (MNXR2338_i), EC 4.2.1.2
   H2O + fumarate(2-) <=> (S)-malate  (intracellular)
   Genes: LPE509_00073

9. (S)-malate:NAD+ oxidoreductase (MNXR3464_i), EC 1.1.1.299, 1.1.1.37, 1.1.1.38
   H(+) + NADH(2-) + oxaloacetate <=> NAD(+) + (S)-malate  (intracellular)
   Genes: LPE509_00733

10. (S)-malate:NADP+ oxidoreductase (MNXR3468_i), EC 1.1.1.299, 1.1.1.82
   H(+) + oxaloacetate + NADPH <=> NADP(+) + (S)-malate  (intracellular)
   Genes: LPE509_00733

11. enzyme N6-(dihydrolipoyl)lysine:NAD+ oxidoreductase (MNXR60456_i), EC 1.8.1.4
   H(+) + NADH(2-) + Enzyme N6-(lipoyl)lysine <=> dihydrolipoylprotein + NAD(+)  (intracellular)
   Genes: LPE509_01700 or LPE509_02261 or LPE509_02262 or LPE509_02681 or LPE509_02682 or LPE509_00460 or LPE509_01641 or LPE509_01642 or LPE509_01643 or LPE509_01698 or LPE509_01699

12. pyruvate:ferredoxin 2-oxidoreductase (CoA-acetylating) (MNXR56605_i), EC 1.2.7.-, 1.2.7.1
   H(+) + CO(2) + reduced ferredoxin + acetyl-CoA(4-) <=> CoA + oxidized ferredoxin + pyruvate  (intracellular)
   Genes: LPE509_01641 or LPE509_01642 or LPE509_01643 or LPE509_01698 or LPE509_01699 or LPE509_01700

13. ATP:pyruvate 2-O-phosphotransferase (MNXR4545_i), EC 2.7.1.40
   pyruvate + ATP <=> H(+) + ADP + phosphoenolpyruvate  (intracellular)
   Genes: LPE509_03100 or LPE509_01654 or LPE509_02413

14. ATP:pyruvate,water phosphotransferase (MNXR4414_i), EC 2.7.9.2
   H2O + pyruvate + ATP <=> 2 H(+) + AMP + phosphoenolpyruvate + phosphate  (intracellular)
   Genes: LPE509_02413 or LPE509_03100

15. NTP:pyruvate O2-phosphotransferase (MNXR15015_i), EC 2.7.1.40
   pyruvate + ribonucleoside triphosphate <=> ribonucleoside diphosphate + phosphoenolpyruvate  (intracellular)
   Genes: LPE509_03100 or LPE509_02413

16. ATP:oxaloacetate carboxy-lyase (transphosphorylating;phosphoenolpyruvate-forming) (MNXR4383_i), EC 4.1.1.49
   CO(2) + ADP + phosphoenolpyruvate <=> ATP + oxaloacetate  (intracellular)
   Genes: LPE509_01592

17. Pyruvate:carbon-dioxide ligase (ADP-forming) (MNXR4112_i), EC 6.4.1.1
   pyruvate + ATP + bicarbonate <=> H(+) + oxaloacetate + ADP + phosphate  (intracellular)
   Genes: LPE509_02757

18. GTP:oxaloacetate carboxy-lyase (adding GTP;phosphoenolpyruvate-forming) (MNXR55831_i), EC 4.1.1.32
   H(+) + oxaloacetate + GTP <=> CO(2) + GDP(2-) + phosphoenolpyruvate  (intracellular)
   Genes: LPE509_01592

19. ITP:oxaloacetate carboxy-lyase (adding ITP; phosphoenolpyruvate-forming) (MNXR57656_i), EC 4.1.1.32, 4.1.1.49
   H(+) + CO(2) + phosphoenolpyruvate + IDP <=> ITP(3-) + oxaloacetate  (intracellular)
   Genes: LPE509_01592

20. oxaloacetate carboxy-lyase (pyruvate-forming) (MNXR3932_i), EC 1.1.1.38, 1.1.1.40, 4.1.1.-, 4.1.1.3
   H(+) + oxaloacetate <=> CO(2) + pyruvate  (intracellular)
   Genes: LPE509_02757

21. Acetyl-CoA:formate C-acetyltransferase (MNXR4175_i), EC 1.97.1.4, 2.3.1.54
   CoA + pyruvate <=> acetyl-CoA(4-) + formate  (intracellular)
   Genes: LPE509_01641 or LPE509_01642 or LPE509_01643 or LPE509_01698 or LPE509_01699 or LPE509_01700

22. acetyl-CoA:phosphate acetyltransferase (MNXR4502_i), EC 2.3.1.8
   CoA + acetyl phosphate(2-) <=> acetyl-CoA(4-) + phosphate  (intracellular)
   Genes: LPE509_00829 or LPE509_01099

23. acetyl adenylate:CoA acetyltransferase (MNXR56276_i), EC 6.2.1.1
   H(+) + AMP + acetyl-CoA(4-) <=> CoA + acetyl AMP  (intracellular)
   Genes: LPE509_03111

24. ATP:acetate adenylyltransferase (MNXR56306_i), EC 6.2.1.1
   H(+) + acetate + ATP <=> diphosphate(3-) + acetyl AMP  (intracellular)
   Genes: LPE509_03111

25. diphosphate:acetate phosphotransferase (MNXR8294_i), EC 2.7.2.12
   acetyl phosphate(2-) + phosphate <=> diphosphate(3-) + acetate  (intracellular)
   Genes: LPE509_00828

26. ATP:acetate phosphotransferase (MNXR390_i), EC 2.7.2.1, 2.7.2.15
   acetyl phosphate(2-) + ADP <=> acetate + ATP  (intracellular)
   Genes: LPE509_00828

27. Acetyl phosphate phosphohydrolase (MNXR461_i), EC 3.6.1.7
   H2O + acetyl phosphate(2-) <=> H(+) + acetate + phosphate  (intracellular)
   Genes: LPE509_01305

28. Acetate:CoA ligase (ADP-forming) (MNXR9724_i), EC 6.2.1.13
   CoA + acetate + ATP <=> acetyl-CoA(4-) + ADP + phosphate  (intracellular)
   Genes: LPE509_03111

29. Acetyl-CoA:carbon-dioxide ligase (ADP-forming) (MNXR358_i), EC 6.4.1.2
   H(+) + malonyl-CoA(5-) + ADP + phosphate <=> acetyl-CoA(4-) + ATP + bicarbonate  (intracellular)
   Genes: LPE509_01863 or LPE509_02429 or LPE509_02759 or LPE509_02760

30. (R)-S-Lactoylglutathione methylglyoxal-lyase (isomerizing) (MNXR3231_i), EC 4.4.1.5
   methylglyoxal + glutathione <=> (R)-S-lactoylglutathionate(1-)  (intracellular)
   Genes: LPE509_01309

31. Succinate:ubiquinone oxidoreductase (MNXR35686_i), EC 1.3.5.1
   succinate(2-) + Ubiquinone <=> Ubiquinol + fumarate(2-)  (intracellular)
   Genes: LPE509_02683 or LPE509_02684 or LPE509_02685 or LPE509_02686

Genes: LPE509_01642, LPE509_01643, LPE509_01698, LPE509_01641, LPE509_01699, LPE509_01700, LPE509_03100, LPE509_01654, LPE509_02413, LPE509_02261, LPE509_02262, LPE509_02681, LPE509_02682, LPE509_00460, LPE509_00073, LPE509_00733, LPE509_02757, LPE509_01362, LPE509_01599, LPE509_00829, LPE509_01099, LPE509_00828, LPE509_01592, LPE509_01309, LPE509_00034, LPE509_01928, LPE509_02564, LPE509_03111, LPE509_01863, LPE509_02429, LPE509_02759, LPE509_02760, LPE509_01305, LPE509_02683, LPE509_02684, LPE509_02685, LPE509_02686